Novobiocin biosynthesis in Gluconacetobacter diazotrophicus (strain ATCC 49037 / DSM 5601 / PAl5)
Subsystem of Path2Models BMID000000142599, a genome-scale metabolic model of Gluconacetobacter diazotrophicus (strain ATCC 49037 / DSM 5601 / PAl5). It holds 2 reactions and 7 genes.
The model assigns no subsystems; reactions are grouped by the KEGG pathway of their KEGG reaction, so a group may be only a fragment of its pathway. Arrows are two-way because the pipeline did not curate directions.

1. L-tyrosine:2-oxoglutarate aminotransferase (MNXR32524_i), EC 2.6.1.1, 2.6.1.5, 2.6.1.57, 2.6.1.9
   2-oxoglutarate + L-tyrosine zwitterion <=> 3-(4-hydroxyphenyl)pyruvate + L-glutamate  (intracellular)
   Genes: GDIA_RS16275 or GDIA_RS16280 or hisC
   KEGG R00734

2. Prephenate:NAD+ oxidoreductase(decarboxylating) (MNXR4402_i), EC 1.3.1.12, 1.3.1.43, 1.3.1.52
   prephenate + NAD(+) <=> NADH(2-) + CO(2) + 3-(4-hydroxyphenyl)pyruvate  (intracellular)
   Genes: GDIA_RS06830 or GDIA_RS09220 or MetaCyc_GJPS_644_MONOMER or MetaCyc_GJPS_1653_MONOMER
   KEGG R01728

Genes: GDIA_RS16275, GDIA_RS16280, hisC, GDIA_RS06830, GDIA_RS09220, MetaCyc_GJPS_644_MONOMER, MetaCyc_GJPS_1653_MONOMER